Sulfur cycle - Nostocoides sp. HKS02
KEGG pathway teh01320
Organism: Nostocoides sp. HKS02 (Prokaryotes > Bacteria > Actinomycetota > Nostocoides)
The steps and any description are KEGG's general ones. This genome's genes are matched to them by orthology.
Class: Pathway map

## Reactions
Sulfate => Adenylyl sulfate. ATP + Sulfate <=> Diphosphate + Adenylyl sulfate (R00529, EC 2.7.7.4). Catalysed by sulfate adenylyltransferase subunit 1: GKE56_04205; sulfate adenylyltransferase subunit 2: cysD (GKE56_04200).
3'-Phosphoadenylyl sulfate => Sulfite. Thioredoxin + 3'-Phosphoadenylyl sulfate <=> Thioredoxin disulfide + Sulfite + Adenosine 3',5'-bisphosphate (R02021, EC 1.8.4.8). Catalysed by phosphoadenosine phosphosulfate reductase: GKE56_04195.
Hydrogen sulfide => L-Cysteine. O-Acetyl-L-serine + Hydrogen sulfide <=> L-Cysteine + Acetate (R00897, EC 2.5.1.47). Catalysed by cysteine synthase: GKE56_08350, cysK (GKE56_12300).

## Modules complete in this genome
Cysteine biosynthesis, serine => cysteine (M00021)
